Cardiolipin Biosynthesis CL(12:0/i-12:0/17:0/i-18:0) (SMP0192743)

Organism: Homo sapiens
Category: Metabolite Pathway / Metabolic

Description
Cardiolipin (CL) is an important component of the inner mitochondrial membrane where it constitutes about 20% of the total lipid composition. It is essential for the optimal function of numerous enzymes that are involved in mitochondrial energy metabolism (Wikipedia). Cardiolipin biosynthesis occurs mainly in the mitochondria, but there also exists an alternative synthesis route for CDP-diacylglycerol that takes place in the endoplasmic reticulum. This second route may supplement this pathway. All membrane-localized enzymes are coloured dark green in the image. First, dihydroxyacetone phosphate (or glycerone phosphate) from glycolysis is used by the cytosolic enzyme glycerol-3-phosphate dehydrogenase [NAD(+)] to synthesize sn-glycerol 3-phosphate. Second, the mitochondrial outer membrane enzyme glycerol-3-phosphate acyltransferase esterifies an acyl-group to the sn-1 position of sn-glycerol 3-phosphate to form 1-acyl-sn-glycerol 3-phosphate (lysophosphatidic acid or LPA). Third, the enzyme 1-acyl-sn-glycerol-3-phosphate acyltransferase converts LPA into phosphatidic acid (PA or 1,2-diacyl-sn-glycerol 3-phosphate) by esterifying an acyl-group to the sn-2 position of the glycerol backbone. PA is then transferred to the inner mitochondrial membrane to continue cardiolipin synthesis. Fourth, magnesium-dependent phosphatidate cytidylyltransferase catalyzes the conversion of PA into CDP-diacylglycerol. Fifth, CDP-diacylglycerol--glycerol-3-phosphate 3-phosphatidyltransferase synthesizes phosphatidylglycerophosphate (PGP). Sixth, phosphatidylglycerophosphatase and protein-tyrosine phosphatase dephosphorylates PGP to form phosphatidylglycerol (PG). Last, cardiolipin synthase catalyzes the synthesis of cardiolipin by transferring a phosphatidyl group from a second CDP-diacylglycerol to PG. It requires a divalent metal cation cofactor.

References
PMID 16678169, PMID 21173190, PMID 22409430, PMID 18238778, PMID 16460752, PMID 24549054, PMID 7772607, PMID 14702039, PMID 17974005